One subsystem of agita_genomic (mishakula-group/Dechloromonas_agitata_GSM), a genome-scale metabolic model of an organism or community that the file does not name: 5 reactions and 5 genes.
The model file names no subsystems; reactions are grouped by the subsystem or pathway that their identifiers have in BiGG, VMH, KEGG or MetaCyc, so a group may be only a fragment of its pathway.

- FAD0 [agitata_c] + H2O0 [agitata_c] + 0.01 agitata_FADDP_agitata_c upper bound [fraction_reaction] → AMP0 [agitata_c] + FMN0 [agitata_c] + 2 H+0 [agitata_c]. FAD nucleotidohydrolase (EC 3.6.1.9, 3.6.1.12, 3.6.1.65), encoded by agitata_NZ_KI912532_1_3502391_3501948 or agitata_NZ_KI912532_1_676148_675546.
- FMN0 [agitata_c] + H2O0 [agitata_c] + 0.01 agitata_ACP1_FMN_agitata_c upper bound [fraction_reaction] → Phosphate0 [agitata_c] + Riboflavin0 [agitata_c]. riboflavin-5-phosphate phosphohydrolase (acid optimum) (EC 3.1.3.2), encoded by agitata_NZ_KI912532_1_2383182_2383916.
- 4--1-D-Ribitylamino-5-aminouracil0 [agitata_c] + 3-4-dihydroxy-2-butanone4-phosphate0 [agitata_c] + 0.01 agitata_DLDLBT_agitata_c upper bound [fraction_reaction] ⇌ 6-7-Dimethyl-8--1-D-ribityllumazine0 [agitata_c] + 2 H2O0 [agitata_c] + H+0 [agitata_c] + Phosphate0 [agitata_c] + 0.01 agitata_DLDLBT_agitata_c lower bound [fraction_reaction]. 5-amino-6-(D-ribitylamino)uracil butanedionetransferase (EC 2.5.1.78), encoded by agitata_NZ_KI912532_1_1344945_1344478.
- 2,5-diamino-6-ribitylamino-4(3H)-pyrimidinone 5'-phosphate0 [agitata_c] + H2O0 [agitata_c] + H+0 [agitata_c] + 0.01 agitata_rxn10506_agitata_c0_agitata_c upper bound [fraction_reaction] → 5-Amino-6--5-phosphoribitylaminouracil0 [agitata_c] + NH30 [agitata_c]. 2,5-diamino-6-ribitylamino-4(3H)-pyrimidinone 5'-phosphate deaminase (EC 3.5.4.26), encoded by agitata_NZ_KI912532_1_1530982_1532043.
- 5-Amino-6--5-phosphoribitylaminouracil0 [agitata_c] + H2O0 [agitata_c] + 0.01 agitata_AUS_agitata_c upper bound [fraction_reaction] → 4--1-D-Ribitylamino-5-aminouracil0 [agitata_c] + Phosphate0 [agitata_c]. R07280, no gene assigned.

Subsystem: Riboflavin metabolism